Cardiolipin Biosynthesis CL(10:0/15:1(9Z)/18:1(9Z)/25:1(11Z)) (SMP0004314, PW005112)

Organism: Saccharomyces cerevisiae
Category: Metabolite Pathway / Metabolic

Description:
The biosynthesis of cardiolipin (CL) begins in the endoplasmic reticulum. Glycerone phosphate interacts with an NADPH resulting in the release of NADP and glycerol 3-phosphate. Glycerol 3-phosphate reacts with glycerol-3-phosphate O-acyltransferase resulting in the release of 1-acyl-sn-glycerol 3-phosphate (lysophosphatidic acid or LysoPA). The resulting compound reacts with an acyl-CoA via lysophosphatidate acyltransferase, resulting in the release of a phosphatidic acid (PA or 1,2-diacyl-sn-glycerol 3-phosphate). Phosphatidic acid is transported to the mitochondrial outer membrane. Once in, it gets transported into the mitochondrial inner membrane. The phosphatidic acid reacts with cytidine triphosphate through a phosphatidate cytidyltransferase resulting in the release of a CDP-diacylglycerol (CDP-DG). The resulting compound reacts with a glycerol 3-phosphate through a CDP-diacylglycerol-glycerol-3-phosphate 3-phosphatidyltransferase resulting in the release of cytidine monophosphate and phosphatidylglycerophosphate (PGP). PGP reacts with phosphatidylglycerophosphatase GEP4 resulting in the release of phosphatidylglycerol (PG). PG reacts with a CDP-DG through a cardiolipin synthase resulting in the release of CL and cytidine monophosphate. Cardiolipin remodelling begins with the removal of an acyl chain to form 1-monolysocardiolipin (1-MLCL) via the lipase Cld1p. This is followed by the enzyme Taz1p transferring an acyl chain from a phospholipid (e.g. phosphatidylcholine) to reform cardiolipin.

Steps:
1. Hydrogen Ion + Glycerone phosphate + NADPH => NADP + Glycerol 3-phosphate
2. (2E)-Hexadecenoyl-CoA + Glycerol 3-phosphate => Coenzyme A + 1-palmitoylglycerol 3-phosphate; catalyst: Glycerol-3-phosphate O-acyltransferase (GPT2, SCT1)
3. Palmityl-CoA + 1-palmitoylglycerol 3-phosphate => Coenzyme A + PA(10:0/15:1(9Z)); catalyst: oleoyl-CoA: lysophosphatidate acyltransferase (LOA1, ALE1, TGL4, SLC1, TGL5)
4. Transport: PA(10:0/15:1(9Z)) [Endoplasmic Reticulum] => PA(10:0/15:1(9Z)) [Mitochondrial Outer Membrane]; transporter: ERMES COMPLEX (MMM1, MDM12, MDM10, MDM34)
5. Transport: PA(10:0/15:1(9Z)) [Mitochondrial Outer Membrane] => PA(10:0/15:1(9Z)) [Inner Membrane]; transporter: Ups1/Mdm35p heterodimer (UPS1, MDM35)
6. Cytidine triphosphate + PA(10:0/15:1(9Z)) + Hydrogen Ion => Pyrophosphate + CDP-DG(10:0/15:1(9Z)); catalyst: Phosphatidate cytidylyltransferase (CDS1, TAM41); EC 2.7.7.41
7. Glycerol 3-phosphate + CDP-DG(10:0/15:1(9Z)) => Cytidine monophosphate + PGP(16:0/16:0) + Hydrogen Ion; catalyst: CDP-diacylglycerol--glycerol-3-phosphate 3-phosphatidyltransferase (PGS1); EC 2.7.8.5
8. Water + PGP(16:0/16:0) => PG(16:0/16:0) + Phosphate; catalyst: Phosphatidylglycerophosphatase GEP4, mitochondrial (GEP4); EC 3.1.3.27
9. PG(16:0/16:0) + CDP-DG(18:1(9Z)/25:1(11Z)) => Cytidine monophosphate + CL(10:0/15:1(9Z)/18:1(9Z)/25:1(11Z)) + Hydrogen Ion; catalyst: Cardiolipin synthase (CMP-forming) (CRD1); EC 2.7.8.41
10. CL(10:0/15:1(9Z)/18:1(9Z)/25:1(11Z)) => CL(10:0/15:1(9Z)/18:1(9Z)/25:1(11Z)) (the change is not specified)
11. CL(10:0/15:1(9Z)/18:1(9Z)/25:1(11Z)) => 1-MLCL(0:0/10:0/15:1(9Z)/18:1(9Z)); catalyst: lipase Cldp1 (CENPK1137D_3078)
12. 1-MLCL(0:0/10:0/15:1(9Z)/18:1(9Z)) => 2-MLCL(10:0/15:1(9Z)/18:1(9Z)/0:0)
13. 2-MLCL(10:0/15:1(9Z)/18:1(9Z)/0:0) => 2-MLCL(10:0/15:1(9Z)/18:1(9Z)/0:0) (the change is not specified)
14. 2-MLCL(10:0/15:1(9Z)/18:1(9Z)/0:0) => CL(10:0/15:1(9Z)/18:1(9Z)/25:1(11Z)); catalyst: transacylase Taz1p (CENPK1137D_1833)

Proteins:
Glycerol-3-phosphate O-acyltransferase 2 (GPT2, P36148); Glycerol-3-phosphate O-acyltransferase 1 (SCT1, P32784); acyl-CoA:lyso-phospholipid acyltransferase (ALE1, Q08548); Probable 1-acyl-sn-glycerol-3-phosphate acyltransferase (SLC1, P33333); Lipase 4 (TGL4, P36165); Lysophosphatidic acid:oleoyl-CoA acyltransferase 1 (LOA1, Q06508); Lipase 5 (TGL5, Q12043); CDP-diacylglycerol--glycerol-3-phosphate 3-phosphatidyltransferase (PGS1, P25578); Phosphatidate cytidylyltransferase, mitochondrial (TAM41, P53230); Phosphatidylglycerophosphatase GEP4, mitochondrial (GEP4, P38812); Protein UPS1, mitochondrial (UPS1, Q05776); Mitochondrial distribution and morphology protein 34 (MDM34, P53083); Phosphatidate cytidylyltransferase (CDS1, P38221); Mitochondrial distribution and morphology protein 35 (MDM35, O60200); Maintenance of mitochondrial morphology protein 1 (MMM1, P41800); Mitochondrial distribution and morphology protein 10 (MDM10, P18409); Mitochondrial distribution and morphology protein 12 (MDM12, Q92328); Cardiolipin synthase (CMP-forming) (CRD1, Q07560); lipase Cldp1 (CENPK1137D_3078, N1P9W4); transacylase Taz1p (CENPK1137D_1833, N1NWI7)

Metabolites:
(2E)-Hexadecenoyl-CoA; 1-MLCL(0:0/10:0/15:1(9Z)/18:1(9Z)); 1-palmitoylglycerol 3-phosphate; 2-MLCL(10:0/15:1(9Z)/18:1(9Z)/0:0); CDP-DG(10:0/15:1(9Z)); CDP-DG(18:1(9Z)/25:1(11Z)); CL(10:0/15:1(9Z)/18:1(9Z)/25:1(11Z)); Coenzyme A; Cytidine monophosphate; Cytidine triphosphate; Glycerol 3-phosphate; Glycerone phosphate; Hydrogen Ion; NADP; NADPH; PA(10:0/15:1(9Z)); PG(16:0/16:0); PGP(16:0/16:0); Palmityl-CoA; Phosphate; Pyrophosphate; Water

References:
PMID 8196651, PMID 7961476, PMID 15210723, PMID 7476212, PMID 8789261, PMID 9169874, PMID 11544256, PMID 8196765, PMID 24374639, PMID 7608137, PMID 1332308, PMID 8972579, PMID 8203164